Biosynthesis of unsaturated fatty acids in Thermoanaerobacterium thermosaccharolyticum M0795
Subsystem of Path2Models BMID000000142258, a genome-scale metabolic model of Thermoanaerobacterium thermosaccharolyticum M0795. It holds 6 reactions and 6 genes.
The model assigns no subsystems; reactions are grouped by the KEGG pathway of their KEGG reaction, so a group may be only a fragment of its pathway. Arrows are two-way because the pipeline did not curate directions.

reaction | equation | compartment | EC | gene rule | PMID
MNXR148_i: R07764 | H2O + (2E)-Octadecenoyl-[acp] <-> 3-Hydroxyoctadecanoyl-[acp] | intracellular | 4.2.1.134 | Thethe_02556 | -
MNXR192_i: R07763 | H(+) + 3-Oxostearoyl-[acp] + NADPH <-> 3-Hydroxyoctadecanoyl-[acp] + NADP(+) | intracellular | 1.1.1.100 | Thethe_00058 or Thethe_01459 | -
MNXR60504_i: R07759 | H(+) + 3-oxooctadecanoyl-CoA(4-) + NADPH <-> 3-hydroxyoctadecanoyl-CoA(4-) + NADP(+) | intracellular | 1.1.1.-, 1.1.1.211, 1.1.1.330 | Thethe_00058 or Thethe_01459 | -
MNXR36453_i: R07762 | CO(2) + 3-Oxostearoyl-[acp] + holo-[acyl-carrier protein] <-> carboxyacetyl-[acyl-carrier protein] + palmitoyl-[acyl-carrier protein] | intracellular | 2.3.1.179, 2.3.1.199, 2.3.1.41 | Thethe_01457 | -
MNXR1839_i: R07765 | H(+) + NADH(2-) + (2E)-Octadecenoyl-[acp] <-> Octadecanoyl-[acyl-carrier protein] + NAD(+) | intracellular | 1.3.1.93 | Thethe_01461 | -
MNXR1988_i: Palmitoyl-CoA hydrolase | H2O + palmitoyl-CoA <-> H(+) + palmitate + CoA | intracellular | 3.1.2.2, 3.1.2.22 | Thethe_00639 | -